Cell Envelope Biosynthesis in an organism or community that the file does not name
Subsystem of GCF_022132425.1 (pascalaldo/bigg_models_data), a genome-scale metabolic model of an organism or community that the file does not name. It holds 18 reactions and 22 genes.
The model file names no subsystems; reactions are grouped by the subsystem or pathway that their identifiers have in BiGG, VMH, KEGG or MetaCyc, so a group may be only a fragment of its pathway.

- 2 D-Alanine + ATP <=> ADP + D-Alanyl-D-alanine + H+ + Phosphate in the cytosol. D-alanine-D-alanine ligase (reversible) (EC 6.3.2.4), encoded by CLOINNGCF_022132425_14820 or CLOINNGCF_022132425_16890.
- D-Alanyl-D-alanine + ATP + UDP-N-acetylmuramoyl-L-alanyl-D-gamma-glutamyl-meso-2,6-diaminopimelate => ADP + H+ + Phosphate + UDP-N-acetylmuramoyl-L-alanyl-D-glutamyl-meso-2,6-diaminopimeloyl-D-alanyl-D-alanine in the cytosol. UDP-N-acetylmuramoyl-L-alanyl-D-glutamyl-meso-2,6-diaminopimeloyl-D-alanyl-D-alanine synthetase (EC 6.3.2.10), encoded by CLOINNGCF_022132425_10770 or CLOINNGCF_022132425_14815.
- Undecaprenyl phosphate + UDP-N-acetylmuramoyl-L-alanyl-D-glutamyl-meso-2,6-diaminopimeloyl-D-alanyl-D-alanine => Undecaprenyl-diphospho-N-acetylmuramoyl-L-alanyl-D-glutamyl-meso-2,6-diaminopimeloyl-D-alanyl-D-alanine + UMP in the cytosol. Phospho-N-acetylmuramoyl-pentapeptide-transferase (meso-2,6-diaminopimelate) (EC 2.7.8.13), encoded by CLOINNGCF_022132425_13345.
- UDP-N-acetyl-D-glucosamine + Undecaprenyl-diphospho-N-acetylmuramoyl-L-alanyl-D-glutamyl-meso-2,6-diaminopimeloyl-D-alanyl-D-alanine => H+ + Undecaprenyl-diphospho-N-acetylmuramoyl-(N-acetylglucosamine)-L-ala-D-glu-meso-2,6-diaminopimeloyl-D-ala-D-ala + UDP in the cytosol. UDP-N-acetylglucosamine-N-acetylmuramyl-(pentapeptide)pyrophosphoryl-undecaprenol N-acetylglucosamine transferase (EC 2.4.1.227), encoded by CLOINNGCF_022132425_16260.
- H2O + Tetradecanoyl-CoA (n-C14:0CoA) => Coenzyme A + H+ + Tetradecanoate (n-C14:0) in the cytosol. Fatty-acid-CoA thioesterase (tetradecanoate) (EC 3.1.2.2), no gene assigned.
- Acetyl-CoA + D-Glucosamine 1-phosphate => N-Acetyl-D-glucosamine 1-phosphate + Coenzyme A + H+ in the cytosol. Glucosamine-1-phosphate N-acetyltransferase (EC 2.3.1.157, 2.3.1.4), encoded by CLOINNGCF_022132425_02945 or CLOINNGCF_022132425_05655.
- N-Acetyl-D-glucosamine 1-phosphate + H+ + UTP => Diphosphate + UDP-N-acetyl-D-glucosamine in the cytosol. UDP-N-acetylglucosamine diphosphorylase (EC 2.7.7.23), encoded by CLOINNGCF_022132425_02945 or CLOINNGCF_022132425_05655.
- Phosphoenolpyruvate + UDP-N-acetyl-D-glucosamine => Phosphate + UDP-N-acetyl-3-O-(1-carboxyvinyl)-D-glucosamine in the cytosol. UDP-N-acetylglucosamine 1-carboxyvinyltransferase (EC 2.5.1.7), encoded by CLOINNGCF_022132425_15415.
- H+ + Nicotinamide adenine dinucleotide phosphate - reduced + UDP-N-acetyl-3-O-(1-carboxyvinyl)-D-glucosamine => Nicotinamide adenine dinucleotide phosphate + UDP-N-acetylmuramate in the cytosol. UDP-N-acetylenolpyruvoylglucosamine reductase (EC 1.3.1.98), encoded by CLOINNGCF_022132425_16265 or CLOINNGCF_022132425_16690.
- L-Alanine + ATP + UDP-N-acetylmuramate => ADP + H+ + Phosphate + UDP-N-acetylmuramoyl-L-alanine in the cytosol. UDP-N-acetylmuramoyl-L-alanine synthetase (EC 6.3.2.8), encoded by CLOINNGCF_022132425_00775.
- ATP + D-Glutamate + UDP-N-acetylmuramoyl-L-alanine => ADP + H+ + Phosphate + UDP-N-acetylmuramoyl-L-alanyl-D-glutamate in the cytosol. UDP-N-acetylmuramoyl-L-alanyl-D-glutamate synthetase (EC 6.3.2.9), encoded by CLOINNGCF_022132425_13350.
- Meso-2,6-Diaminoheptanedioate + ATP + UDP-N-acetylmuramoyl-L-alanyl-D-glutamate => ADP + H+ + Phosphate + UDP-N-acetylmuramoyl-L-alanyl-D-gamma-glutamyl-meso-2,6-diaminopimelate in the cytosol. UDP-N-acetylmuramoyl-L-alanyl-D-glutamyl-meso-2,6-diaminopimelate synthetase (EC 6.3.2.13), encoded by CLOINNGCF_022132425_04910.
- D-Glucose 1-phosphate + H+ + UTP => Diphosphate + UDPglucose in the cytosol. UTP-glucose-1-phosphate uridylyltransferase (irreversible) (EC 2.7.7.64, 2.7.7.9), encoded by CLOINNGCF_022132425_05655.
- D-Fructose 6-phosphate + L-Glutamine => D-Glucosamine 6-phosphate + L-Glutamate in the cytosol. Glutamine-fructose-6-phosphate transaminase (EC 2.6.1.16), encoded by CLOINNGCF_022132425_06355 or CLOINNGCF_022132425_12555 or CLOINNGCF_022132425_18495.
- D-Glucosamine 1-phosphate <=> D-Glucosamine 6-phosphate in the cytosol. Phosphoglucosamine mutase (EC 5.4.2.10), encoded by CLOINNGCF_022132425_02015.
- D-Glutamate <=> L-Glutamate in the cytosol. Glutamate racemase (EC 5.1.1.3), encoded by CLOINNGCF_022132425_13105.
- H2O + 1D-myo-Inositol 1-phosphate => Myo-Inositol + Phosphate in the cytosol. Myo-inositol 1-phosphatase (EC 3.1.3.25), encoded by CLOINNGCF_022132425_10835 or CLOINNGCF_022132425_14005.
- H2O + Undecaprenyl diphosphate => H+ + Phosphate + Undecaprenyl phosphate in the cytosol. Undecaprenyl-diphosphatase, encoded by CLOINNGCF_022132425_13355.

Genes: CLOINNGCF_022132425_14820, CLOINNGCF_022132425_16890, CLOINNGCF_022132425_02945, CLOINNGCF_022132425_05655, CLOINNGCF_022132425_06355, CLOINNGCF_022132425_12555, CLOINNGCF_022132425_18495, CLOINNGCF_022132425_13105, CLOINNGCF_022132425_10835, CLOINNGCF_022132425_14005, CLOINNGCF_022132425_13345, CLOINNGCF_022132425_02015, CLOINNGCF_022132425_04910, CLOINNGCF_022132425_15415, CLOINNGCF_022132425_16260, CLOINNGCF_022132425_13350, CLOINNGCF_022132425_00775, CLOINNGCF_022132425_16265, CLOINNGCF_022132425_16690, CLOINNGCF_022132425_13355, CLOINNGCF_022132425_10770, CLOINNGCF_022132425_14815